Path2Models BMID000000141110: C5-Branched dibasic acid metabolism
Organism: Laribacter hongkongensis (strain HLHK9)
5 reactions and 9 genes.
The model assigns no subsystems; reactions are grouped by the KEGG pathway of their KEGG reaction, so a group may be only a fragment of its pathway. Arrows are two-way because the pipeline did not curate directions.

reaction | equation | compartment | EC | gene rule | PMID
R03898 | H2O + citraconate(2-) <=> D-erythro-3-methylmalate(2-) | intracellular | 4.2.1.35 | LHK_00701 or LHK_00704 | -
(2R,3S)-3-methylmalate:NAD+ oxidoreductase | NADH(2-) + CO(2) + 2-oxobutanoate <=> D-erythro-3-methylmalate(2-) + NAD(+) | intracellular | 1.1.1.85, 1.1.1.n5 | LHK_01242 | -
(R)-2-Methylmalate hydro-lyase | H2O + citraconate(2-) <=> D-citramalate(2-) | intracellular | 4.2.1.35 | LHK_00701 or LHK_00704 | -
pyruvate:pyruvate acetaldehydetransferase (decarboxylating) | H(+) + 2 pyruvate <=> CO(2) + 2-acetyllactate | intracellular | 2.2.1.6, 4.1.3.18 | LHK_00156 or LHK_00157 or MetaCyc_GHO5_156_MONOMER or MetaCyc_GHO5_157_MONOMER | -
Itaconate:CoA ligase (ADP-forming) | CoA + itaconate(2-) + ATP <=> itaconyl-CoA(5-) + ADP + phosphate | intracellular | 6.2.1.5 | LHK_02411 or LHK_02412 | -

Genes: LHK_00701, LHK_00704, LHK_01242, LHK_00156, LHK_00157, MetaCyc_GHO5_156_MONOMER, MetaCyc_GHO5_157_MONOMER, LHK_02411, LHK_02412